Cardiolipin Biosynthesis CL(18:0/22:1(13Z)/22:1(13Z)/22:1(13Z)) (SMP0099328, PW100351)

Organism: Drosophila melanogaster
Category: Metabolite Pathway / Metabolic

Summary:
Cardiolipin (CL) is an important component of the inner mitochondrial membrane where it constitutes about 20% of the total lipid composition. It is essential for the optimal function of numerous enzymes that are involved in mitochondrial energy metabolism (Wikipedia). Cardiolipin biosynthesis occurs mainly in the mitochondria, but there also exists an alternative synthesis route for CDP-diacylglycerol that takes place in the endoplasmic reticulum. This second route may supplement this pathway. All membrane-localized enzymes are coloured dark green in the image. First, dihydroxyacetone phosphate (or glycerone phosphate) from glycolysis is used by the cytosolic enzyme glycerol-3-phosphate dehydrogenase [NAD(+)] to synthesize sn-glycerol 3-phosphate. Second, the mitochondrial outer membrane enzyme glycerol-3-phosphate acyltransferase esterifies an acyl-group to the sn-1 position of sn-glycerol 3-phosphate to form 1-acyl-sn-glycerol 3-phosphate (lysophosphatidic acid or LPA). Third, the enzyme 1-acyl-sn-glycerol-3-phosphate acyltransferase converts LPA into phosphatidic acid (PA or 1,2-diacyl-sn-glycerol 3-phosphate) by esterifying an acyl-group to the sn-2 position of the glycerol backbone. PA is then transferred to the inner mitochondrial membrane to continue cardiolipin synthesis. Fourth, magnesium-dependent phosphatidate cytidylyltransferase catalyzes the conversion of PA into CDP-diacylglycerol. Fifth, CDP-diacylglycerol--glycerol-3-phosphate 3-phosphatidyltransferase synthesizes phosphatidylglycerophosphate (PGP). Sixth, phosphatidylglycerophosphatase and protein-tyrosine phosphatase dephosphorylates PGP to form phosphatidylglycerol (PG). Last, cardiolipin synthase catalyzes the synthesis of cardiolipin by transferring a phosphatidyl group from a second CDP-diacylglycerol to PG. It requires a divalent metal cation cofactor.

Reactions:
1. NADH + Dihydroxyacetone phosphate + Hydrogen Ion => NAD + Glycerol 3-phosphate; enzyme: Glycerol-3-phosphate dehydrogenase [NAD(+)], cytoplasmic (Gpdh)
2. Stearoyl-CoA + Glycerol 3-phosphate => Coenzyme A + LPA(18:0/0:0); enzyme: BcDNA.GH07066 (mino)
3. LPA(18:0/0:0) + Erucoyl-CoA => Coenzyme A + PA(18:0/22:1(13Z)); enzyme: 1-acyl-sn-glycerol-3-phosphate acyltransferase (Agpat1)
4. Transport: PA(18:0/22:1(13Z)) [Mitochondrial Outer Membrane] => PA(18:0/22:1(13Z)) [Mitochondrial Inner Membrane]
5. Cytidine triphosphate + PA(18:0/22:1(13Z)) => CDP-DG(18:0/22:1(13Z)) + Pyrophosphate; enzyme: Phosphatidate cytidylyltransferase (CdsA-RA); EC 2.7.7.41
6. CDP-DG(18:0/22:1(13Z)) + Glycerol 3-phosphate => Cytidine monophosphate + PGP(18:0/22:1(13Z)); enzyme: CDP-diacylglycerol--glycerol-3-phosphate 3-phosphatidyltransferase (PL D); EC 2.7.8.5
7. Water + PGP(18:0/22:1(13Z)) => PG(18:0/22:1(13Z)) + Phosphate; enzyme: Phosphatidylglycerophosphatase and protein-tyrosine phosphatase 1 (PTPMT1)
8. CDP-DG(22:1(13Z)/22:1(13Z)) + PG(18:0/22:1(13Z)) => Cytidine monophosphate + CL(18:0/22:1(13Z)/22:1(13Z)/22:1(13Z)); enzyme: Probable cardiolipin synthase (CMP-forming) (CLS)

Linked pathways:
Glycolysis via Dihydroxyacetone phosphate

Proteins:
Phosphatidate cytidylyltransferase (CdsA-RA, B6IDT4); BcDNA.GH07066 (mino, Q9Y137); 1-acyl-sn-glycerol-3-phosphate acyltransferase (Agpat1, Q9VYJ4); Glycerol-3-phosphate dehydrogenase [NAD(+)], cytoplasmic (Gpdh, Q9VML0); CDP-diacylglycerol--glycerol-3-phosphate 3-phosphatidyltransferase (PL D, Q9VE36); Phosphatidylglycerophosphatase and protein-tyrosine phosphatase 1 (PTPMT1, Q9VCI6); Probable cardiolipin synthase (CMP-forming) (CLS, Q9VBN4)

Metabolites:
CDP-DG(18:0/22:1(13Z)); CDP-DG(22:1(13Z)/22:1(13Z)); CL(18:0/22:1(13Z)/22:1(13Z)/22:1(13Z)); Coenzyme A; Cytidine monophosphate; Cytidine triphosphate; Dihydroxyacetone phosphate; Erucoyl-CoA; Glycerol 3-phosphate; Hydrogen Ion; LPA(18:0/0:0); NAD; NADH; PA(18:0/22:1(13Z)); PG(18:0/22:1(13Z)); PGP(18:0/22:1(13Z)); Phosphate; Pyrophosphate; Stearoyl-CoA; Water

References:
PMID 21676256, PMID 22409430, PMID 21985965, PMID 10731132, PMID 12537568, PMID 12537572